Path2Models BMID000000140259: Fatty acid degradation
Organism: Bacillus amyloliquefaciens LL3
19 reactions and 12 genes.
The model assigns no subsystems; reactions are grouped by the KEGG pathway of their KEGG reaction, so a group may be only a fragment of its pathway. Arrows are two-way because the pipeline did not curate directions.

1. (S)-3-Hydroxybutanoyl-CoA:NAD+ oxidoreductase, EC 1.1.1.157, 1.1.1.211, 1.1.1.35
   H(+) + NADH(2-) + acetoacetyl-CoA(4-) ⇌ (S)-3-hydroxybutanoyl-CoA(4-) + NAD(+)  (intracellular)
   Genes: LL3_03404 or LL3_02602

2. (S)-3-Hydroxybutanoyl-CoA hydro-lyase, EC 4.2.1.-, 4.2.1.116, 4.2.1.17, 4.2.1.55
   H2O + crotonoyl-CoA(4-) ⇌ (S)-3-hydroxybutanoyl-CoA(4-)  (intracellular)
   Genes: LL3_02941

3. (S)-hydroxyhexanoyl-CoA:NAD+ oxidoreductase, EC 1.1.1.211, 1.1.1.35
   H(+) + NADH(2-) + 3-oxohexanoyl-CoA ⇌ (S)-3-hydroxyhexanoyl-CoA + NAD(+)  (intracellular)
   Genes: LL3_03404

4. (S)-Hydroxyhexanoyl-CoA hydro-lyase, EC 4.2.1.-, 4.2.1.17, 4.2.1.74
   H2O + trans-hex-2-enoyl-CoA ⇌ (S)-3-hydroxyhexanoyl-CoA  (intracellular)
   Genes: LL3_02941

5. (S)-hydroxyoctanoyl-CoA:NAD+ oxidoreductase, EC 1.1.1.211, 1.1.1.35
   H(+) + NADH(2-) + 3-oxooctanoyl-CoA ⇌ (S)-3-hydroxyoctanoyl-CoA + NAD(+)  (intracellular)
   Genes: LL3_03404

6. (S)-Hydroxyoctanoyl-CoA hydro-lyase, EC 4.2.1.17, 4.2.1.74
   H2O + trans-oct-2-enoyl-CoA ⇌ (S)-3-hydroxyoctanoyl-CoA  (intracellular)
   Genes: LL3_02941

7. (S)-hydroxydecanoyl-CoA:NAD+ oxidoreductase, EC 1.1.1.211, 1.1.1.35
   H(+) + NADH(2-) + 3-oxodecanoyl-CoA ⇌ (S)-3-hydroxydecanoyl-CoA + NAD(+)  (intracellular)
   Genes: LL3_03404

8. (S)-Hydroxydecanoyl-CoA hydro-lyase, EC 4.2.1.17, 4.2.1.74
   H2O + trans-dec-2-enoyl-CoA ⇌ (S)-3-hydroxydecanoyl-CoA  (intracellular)
   Genes: LL3_02941

9. (S)-3-hydroxydodecanoyl-CoA:NAD+ oxidoreductase, EC 1.1.1.211, 1.1.1.35
   H(+) + NADH(2-) + 3-oxolauroyl-CoA ⇌ (S)-3-hydroxylauroyl-CoA + NAD(+)  (intracellular)
   Genes: LL3_03404

10. (S)-3-Hydroxydodecanoyl-CoA hydro-lyase, EC 4.2.1.17, 4.2.1.74
   H2O + trans-dodec-2-enoyl-CoA(4-) ⇌ (S)-3-hydroxylauroyl-CoA  (intracellular)
   Genes: LL3_02941

11. primary_alcohol:NAD+ oxidoreductase, EC 1.1.1.1, 1.1.1.71
   H(+) + NADH(2-) + aldehyde ⇌ NAD(+) + a primary alcohol  (intracellular)
   Genes: LL3_00311 or LL3_00523 or LL3_01930

12. (S)-3-Hydroxytetradecanoyl-CoA:NAD+ oxidoreductase, EC 1.1.1.211, 1.1.1.35
   H(+) + NADH(2-) + 3-oxotetradecanoyl-CoA ⇌ (S)-3-hydroxytetradecanoyl-CoA + NAD(+)  (intracellular)
   Genes: LL3_03404

13. (S)-3-Hydroxytetradecanoyl-CoA hydro-lyase, EC 4.2.1.17, 4.2.1.74
   H2O + trans-tetradec-2-enoyl-CoA ⇌ (S)-3-hydroxytetradecanoyl-CoA  (intracellular)
   Genes: LL3_02941

14. (S)-3-Hydroxyhexadecanoyl-CoA:NAD+ oxidoreductase, EC 1.1.1.211, 1.1.1.35
   H(+) + NADH(2-) + 3-oxopalmitoyl-CoA(4-) ⇌ NAD(+) + (S)-3-hydroxypalmitoyl-CoA  (intracellular)
   Genes: LL3_03404

15. (S)-3-Hydroxyhexadecanoyl-CoA hydro-lyase, EC 4.2.1.17, 4.2.1.74
   H2O + (E)-hexadec-2-enoyl-CoA ⇌ (S)-3-hydroxypalmitoyl-CoA  (intracellular)
   Genes: LL3_02941

16. butanoyl-CoA:acetyl-CoA C-butanoyltransferase, EC 2.3.1.155, 2.3.1.16, 2.3.1.9
   CoA + 3-oxohexanoyl-CoA ⇌ acetyl-CoA(4-) + butanoyl-CoA  (intracellular)
   Genes: LL3_01121 or LL3_02603

17. Acetyl-CoA:acetyl-CoA C-acetyltransferase, EC 2.3.1.16, 2.3.1.9
   CoA + acetoacetyl-CoA(4-) ⇌ 2 acetyl-CoA(4-)  (intracellular)
   Genes: LL3_01121 or LL3_02603

18. Fatty acid,reduced-flaboprotein:oxygen oxidoreductase (RH-hydroxylating or -epoxidizing), EC 1.14.14.1
   2-hydroxy fatty acid + H2O + an oxidized flavoprotein ⇌ a reduced flavoprotein + dioxygen + fatty acid anion  (intracellular)
   Genes: LL3_00745 or LL3_02800

19. Palmitate:CoA ligase (AMP-forming), EC 6.2.1.12, 6.2.1.3
   diphosphate(3-) + AMP + palmitoyl-CoA ⇌ palmitate + CoA + ATP  (intracellular)
   Genes: LL3_01115 or LL3_02943